GCA_002959915.1 (dienerlab/2026_strain_course): 4-chlorocatechol degradation
Organism: an organism or community that the file does not name
3 reactions and 1 gene.

1. 3-oxoadipate:NAD+ oxidoreductase, EC 1.3.1.32
   H+ + NADH + Maleylacetate -> NAD + 3-Oxoadipate  (cytosol)
   Genes: PPDE01000006_1_64

2. 3-oxoadipate:NADP+ oxidoreductase, EC 1.3.1.32
   H+ + NADPH + Maleylacetate -> NADP + 3-Oxoadipate  (cytosol)
   Genes: PPDE01000006_1_64

3. maleylacetate reductase, EC 1.3.1.32
   H+ + NADH + 5-Methylmaleylacetate -> NAD + 2-Methyl-3-oxoadipate  (cytosol)
   Genes: PPDE01000006_1_64